Reactions with no subsystem in an organism or community that the file does not name (part 1 of 2)
Subsystem of H. lacustris strain nies (asaldivar93/haematococcus_lacustris), a genome-scale metabolic model of an organism or community that the file does not name. It holds 232 reactions and 144 genes.

1. lipoic acid synthetase (protein N6-(octanoyl)lysine)
   2 sulfur + 2 S-adenosyl-L-methionine + 2 a reduced ferredoxin [iron-sulfur] cluster + Protein N6-(octanoyl)lysine -> 2 L-methionine + 2 5'-deoxyadenosine + 2 an oxidized ferredoxin [iron-sulfur] cluster + Protein N6-(lipoyl)lysine  (chloroplast)
   Genes: KAJ9506368.1

2. phosphatidate phosphatase (18:1(9z)/16:1(9z))
   H2O + 1-(9Z)-octadecenoyl,2-(9Z)-hexadecenoyl-sn-glycerol 3-phosphate -> phosphate + 1,2-Diacyl-sn-glycerol (1-(9Z)-octadecenoyl,2-(9Z)-hexadecenoyl, 18:1(9Z)/16:1(9Z))  (cytoplasm)
   Genes: KAJ9528014.1

3. glycine---tRNA ligase
   a tRNAGly + ATP + glycine -> Glycyl-tRNA(Gly) + AMP + diphosphate  (cytoplasm)
   Genes: KAJ9511815.1

4. serine---tRNA ligase
   a tRNAser + ATP + L-serine -> L-Seryl-tRNA(Ser) + AMP + diphosphate  (cytoplasm)
   Genes: KAJ9507219.1

5. Phosphatidylethanolamine N-methyltransferase (18:1(11Z)/18:3(5Z,12Z,15Z))
   S-adenosyl-L-methionine + Phosphatidylethanolamine (18:1(11Z)/18:3(5Z,9Z,12Z)) -> S-adenosyl-L-homocysteine + H+ + 1-Phosphatidyl-N-methylethanolamine (18:1(11Z)/18:3(5Z,9Z,12Z))  (cytoplasm)
   Genes: KAJ9506212.1

6. GTP:cytidine 5'-phosphotransferase
   cytidine + GTP -> CMP + GDP + H+  (cytoplasm)
   Genes: KAJ9534763.1

7. 3-O-alpha-D-galactosyl-1D-myo-inositol galactohydrolase, cytosol
   alpha-D-galactosyl-(1->3)-1D-myo-inositol + H2O -> D-galactose + myo-inositol  (cytoplasm)
   Genes: KAJ9521015.1

8. ATP:D-mannose 6-phosphotransferase
   ATP + D-mannose -> ADP + H+ + alpha-D-mannose 6-phosphate  (cytoplasm)
   Genes: KAJ9526998.1

9. thioredoxin-disulfide reductase, cytosol
   H+ + NADPH + an oxidized thioredoxin -> NADP(+) + a reduced thioredoxin  (cytoplasm)
   Genes: KAJ9522483.1

10. dihydropyrimidine dehydrogenase (NADP+)
   5,6-dihydrouracil + NADP(+) <-> H+ + NADPH + uracil  (cytoplasm)
   Genes: KAJ9523535.1

11. L 1 pyrroline 3 hydroxy 5 carboxylate dehydrogenase
   2 H2O + NADP(+) + (3R,5S)-1-pyrroline-3-hydroxy-5-carboxylate -> H+ + NADPH + (4S)-4-hydroxy-L-glutamate  (cytoplasm)
   Genes: KAJ9517976.1

12. 1,4-dihydroxy-2-naphthoate octaprenyltransferase
   1,4-dihydroxy-2-naphthoate + all-trans-octaprenyl diphosphate -> 2-demethylmenaquinol-8 + CO2 + diphosphate  (chloroplast)
   Genes: KAJ9521894.1

13. proline---tRNA ligase
   a tRNAPro + ATP + L-proline -> L-Prolyl-tRNA(Pro) + AMP + diphosphate  (cytoplasm)
   Genes: KAJ9509195.1

14. Inosine ribohydrolase
   H2O + inosine -> hypoxanthine + D-ribose  (cytoplasm)
   Genes: KAJ9505110.1

15. hypoxanthine phosphoribosyltransferase
   hypoxanthine + 5-phospho-alpha-D-ribose 1-diphosphate <-> IMP + diphosphate  (cytoplasm)
   Genes: KAJ9514630.1

16. 2,3-Dihydroxy-3-methylbutanoate hydro-lyase
   (2R)-2,3-dihydroxy-3-methylbutanoate -> 3-methyl-2-oxobutanoate + H2O  (mitochondrion)
   Genes: KAJ9526010.1

17. ATP:CDP phosphotransferase
   ATP + CDP -> ADP + CTP  (cytoplasm)
   Genes: KAJ9530601.1

18. L-ascorbate peroxidase
   H2O2 + L-ascorbate -> L-dehydroascorbate + 2 H2O  (thylakoid)
   Genes: KAJ9533149.1

19. acetylornithine deacetylase aminoacylase
   N(2)-acetyl-L-ornithine + H2O -> acetate + L-ornithine  (cytoplasm)
   Genes: KAJ9526241.1

20. glycine synthase
   CO2 + (6R)-5,10-methylene-5,6,7,8-tetrahydrofolate + NADH + NH4(+) -> glycine + NAD(+) + (6S)-5,6,7,8-tetrahydrofolate  (mitochondrion)
   Genes: KAJ9534612.1

21. malate dehydrogenase (decarboxylating)
   (S)-malate + NAD(+) -> CO2 + NADH + pyruvate  (mitochondrion)
   Genes: KAJ9524899.1

22. pyruvate:pyruvate acetaldehydetransferase (decarboxylating), mitochondria
   H+ + 2 pyruvate -> (2S)-2-acetolactate + CO2  (mitochondrion)
   Genes: KAJ9520184.1

23. L-glutamate gamma-semialdehyde:NAD+ oxidoreductase
   L-glutamate 5-semialdehyde + H2O + NAD(+) -> L-glutamate + 2 H+ + NADH  (mitochondrion)
   Genes: KAJ9516976.1

24. tyrosine transaminase, mitochondria
   3-(4-hydroxyphenyl)pyruvate + L-glutamate -> 2-oxoglutarate + L-tyrosine  (mitochondrion)
   Genes: KAJ9508781.1

25. 2-oxoglutarate dehydrogenase E1 component
   2-oxoglutarate + H+ + (R)-lipoamide -> S-succinyl-dihydrolipoamide + CO2  (mitochondrion)
   Genes: KAJ9534363.1

26. aspartate aminotransferase, mitochondrial
   2-oxoglutarate + L-aspartate <-> L-glutamate + oxaloacetate  (mitochondrion)
   Genes: KAJ9520359.1

27. Phosphatidylethanolamine N-methyltransferase (18:2(9Z,12Z)/18:3(5Z,12Z,15Z))
   S-adenosyl-L-methionine + Phosphatidylethanolamine (18:2(9Z,12Z)/18:3(5Z,9Z,12Z)) -> S-adenosyl-L-homocysteine + H+ + 1-Phosphatidyl-N-methylethanolamine (18:2(9Z,12Z)/18:3(5Z,9Z,12Z))  (cytoplasm)
   Genes: KAJ9506212.1

28. ATP:dephospho-CoA 3'-phosphotransferase
   3'-dephospho-CoA + ATP -> ADP + CoA + H+  (cytoplasm)
   Genes: KAJ9522172.1

29. all-trans-nonaprenyl-diphosphate synthase (geranylgeranyl diphosphate)
   geranylgeranyl diphosphate + 5 isopentenyl diphosphate -> 5 H+ + 5 diphosphate + All-trans-Nonaprenyl diphosphate  (chloroplast)
   Genes: KAJ9528543.1

30. D-serine dehydrase
   D-serine -> NH4(+) + pyruvate  (cytoplasm)
   Genes: KAJ9506057.1

31. alanine aminotransferase
   2-oxoglutarate + L-alanine <-> L-glutamate + pyruvate  (cytoplasm)
   Genes: KAJ9529175.1

32. methionine-oxoglutarate transaminase
   4-methylsulfanyl-2-oxobutanoate + L-glutamate -> 2-oxoglutarate + L-methionine  (cytoplasm)
   Genes: KAJ9529175.1

33. L-tyrosine:2-oxoglutarate aminotransferase
   2-oxoglutarate + L-tyrosine -> 3-(4-hydroxyphenyl)pyruvate + L-glutamate  (cytoplasm)
   Genes: KAJ9520359.1

34. p-hydroxyphenylpyruvate dioxygenase
   3-(4-hydroxyphenyl)pyruvate + O2 -> CO2 + homogentisate  (cytoplasm)
   Genes: KAJ9506553.1

35. homogentisate 1,2-dioxygenase
   homogentisate + O2 -> 4-maleylacetoacetate + H+  (cytoplasm)
   Genes: KAJ9514692.1

36. aspartate aminotransferase
   2-oxoglutarate + L-aspartate <-> L-glutamate + oxaloacetate  (cytoplasm)
   Genes: KAJ9520359.1

37. branched-chain-amino-acid transaminase, glutamate forming
   2-oxoglutarate + L-leucine <-> 4-methyl-2-oxopentanoate + L-glutamate  (cytoplasm)
   Genes: KAJ9525110.1

38. 5-Amino-2-oxopentanoate:2-oxoglutarate aminotransferase, cytosol
   2-oxoglutarate + L-histidinol phosphate <-> L-glutamate + 3-(imidazol-4-yl)-2-oxopropyl phosphate  (cytoplasm)
   Genes: KAJ9521966.1

39. L-Phenylalanine:2-oxoglutarate aminotransferase
   L-glutamate + enol-phenylpyruvate <-> 2-oxoglutarate + L-phenylalanine  (cytoplasm)
   Genes: KAJ9529467.1

40. branched-chain-amino-acid transaminase, valine forming
   2-oxoglutarate + L-valine -> 3-methyl-2-oxobutanoate + L-glutamate  (cytoplasm)
   Genes: KAJ9525110.1

41. glutamate---tRNA ligase
   a tRNAglu + ATP + L-glutamate -> L-Glutamyl-tRNA(Glu) + AMP + diphosphate  (cytoplasm)
   Genes: KAJ9530328.1

42. L-2-aminoadipate:2-oxoglutarate aminotransferase
   2-oxoadipate + L-glutamate <-> 2-oxoglutarate + L-2-aminoadipate  (cytoplasm)
   Genes: KAJ9525826.1

43. L-2-Aminoadipate-6-semialdehyde:NADP+ 6-oxidoreductase
   L-2-aminoadipate + 2 H+ + NADPH -> H2O + NADP(+) + (S)-2-amino-6-oxohexanoate  (cytoplasm)
   Genes: KAJ9524279.1

44. L-2-Aminoadipate-6-semialdehyde:NADP+ 6-oxidoreductase
   2 H+ + NADH + L-2-aminoadipate -> H2O + NAD(+) + (S)-2-amino-6-oxohexanoate  (cytoplasm)
   Genes: KAJ9524279.1

45. 3-Hydroxybutanoyl-CoA:NAD+ oxidoreductase
   3-hydroxybutanoyl-CoA + NAD(+) -> acetoacetyl-CoA + H+ + NADH  (cytoplasm)
   Genes: KAJ9506665.1

46. butanoyl-CoA:(acceptor) 2,3-oxidoreductase
   butanoyl-CoA + NAD(+) <-> (2E)-butenoyl-CoA + H+ + NADH  (cytoplasm)
   Genes: KAJ9505985.1 or KAJ9505050.1

47. 3-Hydroxybutanoyl-CoA hydro-lyase
   3-hydroxybutanoyl-CoA <-> (2E)-butenoyl-CoA + H2O  (cytoplasm)
   Genes: KAJ9506665.1

48. L 4 hydroxyglutamate semialdehyde dehydrogenase
   H2O + NAD(+) + L-4-hydroxyglutamate semialdehyde -> 2 H+ + NADH + (4S)-4-hydroxy-L-glutamate  (cytoplasm)
   Genes: KAJ9517976.1

49. (R)-Lactaldehyde:NAD+ oxidoreductase (glutathione-formylating)
   glutathione + (R)-lactaldehyde + NAD(+) -> (R)-S-lactoylglutathione + H+ + NADH  (cytoplasm)
   Genes: KAJ9513097.1

50. 3-hydroxy-OPC-8:0 CoA dehydrogenase
   3-Hydroxy-OPC8-CoA + NAD(+) -> 3-Oxo-OPC8-CoA + H+ + NADH  (cytoplasm)
   Genes: KAJ9506665.1

51. OPC-6:0 CoA:acetyl-CoA acyltransferase
   CoA + 3-Oxo-OPC8-CoA -> acetyl-CoA + OPC-6-CoA  (cytoplasm)
   Genes: KAJ9520369.1

52. acetaldehyde-CoA dehydrogenase
   acetyl-CoA + 2 H+ + 2 NADH -> CoA + ethanol + 2 NAD(+)  (cytoplasm)
   Genes: KAJ9514832.1

53. episterol oxidase
   NAD(+) + episterol -> H+ + NADH + 5-Dehydroepisterol  (cytoplasm)
   Genes: KAJ9534811.1

54. 5-Dehydroepisterol reductase
   5-Dehydroepisterol + H+ + NADH -> 24-methylenecholesterol + NAD(+)  (cytoplasm)
   Genes: KAJ9520411.1

55. ATP:NAD+ 2'-phosphotransferase
   ATP + NAD(+) -> ADP + H+ + NADP(+)  (cytoplasm)
   Genes: KAJ9505334.1

56. 3-hydroxy-OPC-6:0 CoA dehydrogenase
   3-Hydroxy-OPC6-CoA + NAD(+) -> H+ + NADH + 3-Oxo-OPC6-CoA  (cytoplasm)
   Genes: KAJ9506665.1

57. OPC-4:0 CoA:acetyl-CoA acyltransferase
   3-Oxo-OPC6-CoA + CoA -> acetyl-CoA + OPC4-CoA  (cytoplasm)
   Genes: KAJ9520369.1

58. OPC-4:0 CoA:oxygen 2-oxidoreductase
   OPC4-CoA + FAD -> trans-2-Enoyl-OPC4-CoA + FADH2  (cytoplasm)
   Genes: KAJ9506530.1

59. trans-2-enoyl-OPC-4:0 CoA hydratase
   H2O + trans-2-Enoyl-OPC4-CoA -> 3-Hydroxy-OPC4-CoA  (cytoplasm)
   Genes: KAJ9506665.1

60. 3-hydroxy-OPC-4:0 CoA dehydrogenase
   NAD(+) + 3-Hydroxy-OPC4-CoA -> H+ + NADH + 3-Oxo-OPC4-CoA  (cytoplasm)
   Genes: KAJ9506665.1

61. (+)-7-isojasmonic acid CoA:acetyl-CoA acyltransferase
   3-Oxo-OPC4-CoA + CoA -> acetyl-CoA + (+)-7-Isojasmonic acid CoA  (cytoplasm)
   Genes: KAJ9520369.1

62. L-galactose dehydrogenase
   L-galactose + NAD(+) <-> H+ + NADH + L-Galactono-1,4-lactone  (cytoplasm)
   Genes: KAJ9516559.1

63. teasterone:brassinosteroid C3-oxidoreductase
   teasterone + NAD(+) -> 3-dehydroteasterone + H+ + NADH  (cytoplasm)
   Genes: KAJ9520411.1

64. OPC-6:0 CoA:oxygen 2-oxidoreductase
   OPC-6-CoA + FAD -> trans-2-Enoyl-OPC6-CoA + FADH2  (cytoplasm)
   Genes: KAJ9506530.1

65. trans-2-enoyl-OPC-6:0 CoA hydratase
   H2O + trans-2-Enoyl-OPC6-CoA -> 3-Hydroxy-OPC6-CoA  (cytoplasm)
   Genes: KAJ9506665.1

66. 4-aminobutyrate aminotransferase
   2-oxoglutarate + beta-alanine -> L-glutamate + 3-oxopropanoate  (cytoplasm)
   Genes: KAJ9511367.1

67. methionine---tRNA ligase
   elongator tRNAMet + ATP + L-methionine -> AMP + L-Methionyl-tRNA (Met) + diphosphate  (cytoplasm)
   Genes: KAJ9505752.1

68. serine---pyruvate transaminase
   pyruvate + L-serine <-> L-alanine + 3-hydroxypyruvate  (cytoplasm)
   Genes: KAJ9506335.1

69. 4-hydroxy-2-oxoglutarate glyoxylate-lyase (pyruvate-forming)
   4-hydroxy-2-oxoglutarate <-> glyoxylate + pyruvate  (cytoplasm)
   Genes: KAJ9526998.1

70. dihydroorotate oxidase
   (S)-dihydroorotate + O2 <-> H2O2 + orotate  (cytoplasm)
   Genes: KAJ9508510.1

71. Pantoate:NADP+ 2-oxidoreductase, mitochondria
   (R)-pantoate + NADP(+) <-> 2-dehydropantoate + H+ + NADPH  (mitochondrion)
   Genes: KAJ9509184.1

72. thiaminase
   H2O + thiamine -> 5-(2-hydroxyethyl)-4-methylthiazole + 4-amino-5-hydroxymethyl-2-methylpyrimidine + H+  (chloroplast)
   Genes: KAJ9512592.1

73. hydroxymethylpyrimidine kinase (ATP)
   ATP + 4-amino-5-hydroxymethyl-2-methylpyrimidine -> ADP + H+ + 4-amino-2-methyl-5-(phosphooxymethyl)pyrimidine  (chloroplast)
   Genes: KAJ9512592.1

74. hydroxyethylthiazole kinase
   ATP + 5-(2-hydroxyethyl)-4-methylthiazole -> 4-methyl-5-(2-phosphooxyethyl)-thiazole + ADP + H+  (chloroplast)
   Genes: KAJ9516239.1

75. thiamine-phosphate diphosphorylase (4-Methyl-5-(2-phosphoethyl)thiazole using)
   4-amino-2-methyl-5-(diphosphooxymethyl)pyrimidine + 4-methyl-5-(2-phosphooxyethyl)-thiazole -> diphosphate + thiamine phosphate  (chloroplast)
   Genes: KAJ9512592.1

76. Propanoate:CoA ligase (AMP-forming), cytosol
   ATP + CoA + propanoate -> AMP + propanoyl-CoA + diphosphate  (cytoplasm)
   Genes: KAJ9519883.1

77. all-trans-nonaprenyl-diphosphate synthase (geranyl diphosphate)
   (2E)-geranyl diphosphate + 7 isopentenyl diphosphate -> 7 H+ + 7 diphosphate + All-trans-Nonaprenyl diphosphate  (chloroplast)
   Genes: KAJ9528543.1

78. MSBQ methyltransferase
   S-adenosyl-L-methionine + 2-Methyl-6-solanyl-1,4-benzoquinol -> plastoquinol-9 + S-adenosyl-L-homocysteine + H+  (chloroplast)
   Genes: KAJ9512537.1

79. phosphatidate phosphatase (18:1(11z)/16:0)
   H2O + 1-(11Z)-octadecenoyl,2-hexadecanoyl-sn-glycerol 3-phosphate -> phosphate + 1,2-Diacyl-sn-glycerol (1-(11Z)-octadecenoyl,2-hexadecanoyl, 18:1(11Z)/16:0)  (cytoplasm)
   Genes: KAJ9528014.1

80. S-methyl-5-thioribose kinase
   5-Methylthio-D-ribose + ATP -> 5-(methylsulfanyl)-alpha-D-ribose 1-phosphate + ADP + H+  (cytoplasm)
   Genes: KAJ9505804.1

81. S-methyl-5-thioribose-1-phosphate isomerase
   5-(methylsulfanyl)-alpha-D-ribose 1-phosphate -> 5-(methylsulfanyl)-D-ribulose 1-phosphate  (cytoplasm)
   Genes: KAJ9514734.1

82. 4-amino-2-methyl-5-phosphomethylpyrimidine synthetase (S-Adenosyl-L-methionine using)
   5-amino-1-(5-phospho-beta-D-ribosyl)imidazole + S-adenosyl-L-methionine -> CO + 4-amino-2-methyl-5-(phosphooxymethyl)pyrimidine + formate + 2 H+ + L-methionine + 5'-deoxyadenosine  (chloroplast)
   Genes: KAJ9505809.1

83. malonyl-[acyl-carrier protein] O-methyltransferase
   S-adenosyl-L-methionine + a malonyl-[acp] -> Malonyl-[acp] methyl ester + S-adenosyl-L-homocysteine + H+  (chloroplast)
   Genes: KAJ9512894.1

84. malonyl-[acyl-carrier protein]-methyl-ester:malonyl-[acyl-carrier protein] C-acyltransferase
   a malonyl-[acp] + Malonyl-[acp] methyl ester -> Acyl-carrier protein + CO2 + 3-Ketoglutaryl-[acp] methyl ester  (chloroplast)
   Genes: KAJ9509157.1

85. 3-hydroxyglutaryl-[acp]-methyl-ester:NADP+ oxidoreductase
   3-Ketoglutaryl-[acp] methyl ester + H+ + NADPH -> 3-Hydroxyglutaryl-[acyl-carrier protein] methyl ester + NADP(+)  (chloroplast)
   Genes: KAJ9507826.1

86. 3-hydroxyglutaryl-[acp]-methyl-ester hydro-lyase
   3-Hydroxyglutaryl-[acyl-carrier protein] methyl ester -> H2O + Enoylglutaryl-[acyl-carrier protein] methyl ester  (chloroplast)
   Genes: KAJ9509393.1

87. glutaryl-[acp]-methyl-ester:NADP+ oxidoreductase
   Enoylglutaryl-[acyl-carrier protein] methyl ester + H+ + NADPH -> Glutaryl-[acyl-carrier protein] methyl ester + NADP(+)  (chloroplast)
   Genes: KAJ9518824.1

88. glutaryl-[acp]-methyl-ester:malonyl-[acyl-carrier protein] C-acyltransferase (decarboxylating)
   a malonyl-[acp] + Glutaryl-[acyl-carrier protein] methyl ester -> Acyl-carrier protein + CO2 + 3-Ketopimeloyl-[acp] methyl ester  (chloroplast)
   Genes: KAJ9509157.1

89. 3-hydroxypimeloyl-[acp]-methyl-ester:NADP+ oxidoreductase
   3-Ketopimeloyl-[acp] methyl ester + H+ + NADPH -> 3-Hydroxypimeloyl-[acyl-carrier protein] methyl ester + NADP(+)  (chloroplast)
   Genes: KAJ9507826.1

90. 3-hydroxypimeloyl-[acp]-methyl-ester hydro-lyase
   3-Hydroxypimeloyl-[acyl-carrier protein] methyl ester -> H2O + Enoylpimeloyl-[acyl-carrier protein] methyl ester  (chloroplast)
   Genes: KAJ9509393.1

91. pimelyl-[acyl-carrier protein]-methyl-ester:NADP+ oxidoreductase
   Enoylpimeloyl-[acyl-carrier protein] methyl ester + H+ + NADPH -> NADP(+) + Pimelyl-[acyl-carrier protein] methyl ester  (chloroplast)
   Genes: KAJ9518824.1

92. malate dehydrogenase, chloroplast (NADP)
   (S)-malate + NADP(+) -> H+ + NADPH + oxaloacetate  (chloroplast)
   Genes: KAJ9521668.1

93. glutathione-disulfide reductase (NADP)
   glutathione disulfide + H+ + NADPH -> 2 glutathione + NADP(+)  (cytoplasm)
   Genes: KAJ9522483.1

94. 6-geranylgeranyl-2-methylbenzene-1,4-diol methyltransferase
   S-adenosyl-L-methionine + 6-geranylgeranyl-2-methylbenzene-1,4-diol -> S-adenosyl-L-homocysteine + H+ + 6-geranylgeranyl-2,3-dimethylbenzene-1,4-diol  (chloroplast)
   Genes: KAJ9512537.1

95. tocotrienol cyclase (gamma)
   6-geranylgeranyl-2,3-dimethylbenzene-1,4-diol -> gamma-tocotrienol  (chloroplast)
   Genes: KAJ9507541.1

96. tocotrienol methyltransferase (gamma)
   S-adenosyl-L-methionine + gamma-tocotrienol -> alpha-tocotrienol + S-adenosyl-L-homocysteine + H+  (chloroplast)
   Genes: KAJ9517517.1

97. Phosphatidylethanolamine N-methyltransferase (18:0/18:3(5Z,12Z,15Z))
   S-adenosyl-L-methionine + Phosphatidylethanolamine (18:0/18:3(5Z,9Z,12Z)) -> S-adenosyl-L-homocysteine + H+ + 1-Phosphatidyl-N-methylethanolamine (18:0/18:3(5Z,9Z,12Z))  (cytoplasm)
   Genes: KAJ9506212.1

98. L-Phenylalanine:oxygen oxidoreductase (deaminating)
   H2O + O2 + L-phenylalanine -> H2O2 + NH4(+) + enol-phenylpyruvate  (chloroplast)
   Genes: KAJ9534004.1

99. tyrosine---tRNA ligase
   a tRNATyr + ATP + L-tyrosine -> L-Tyrosyl-tRNA(Tyr) + AMP + diphosphate  (cytoplasm)
   Genes: KAJ9524026.1

100. ATP:UDP phosphotransferase
   ATP + UDP -> ADP + UTP  (cytoplasm)
   Genes: KAJ9530601.1

101. Uridine triphosphate pyrophosphohydrolase
   H2O + UTP -> H+ + diphosphate + UMP  (cytoplasm)
   Genes: KAJ9534763.1

102. UDP-glucose pyrophosphorylase, EC 2.7.7.23, 2.7.7.33, 2.7.7.64, 2.7.7.9
   D-glucopyranose 1-phosphate + H+ + UTP -> diphosphate + UDP-alpha-D-glucose  (cytoplasm)
   Genes: GFH30147.1
   MetaNetX MNXR152165

103. UDP-glucose 4-epimerase
   UDP-alpha-D-glucose <-> UDP-alpha-D-galactose  (cytoplasm)
   Genes: GFH14570.1 or GFH14569.1 or GFH23633.1 or GFH22518.1

104. thiamine-phosphate diphosphorylase
   4-amino-2-methyl-5-(diphosphooxymethyl)pyrimidine + 2-[(2R,5Z)-2-Carboxy-4-methylthiazol-5(2H)-ylidene]ethyl phosphate -> thiamine phosphate + CO2 + diphosphate  (chloroplast)
   Genes: KAJ9512592.1

105. malate dehydrogenase (NAD)
   NADH + H+ + oxaloacetate <-> (S)-malate + NAD(+)  (glyoxysome)
   Genes: KAJ9504632.1

106. lysine---tRNA ligase
   L-lysine + a tRNALys + ATP -> L-Lysine-tRNA (Lys) + AMP + H+ + diphosphate  (mitochondrion)
   Genes: KAJ9508708.1

107. bis(5-adenosyl)-triphosphatase
   P(1),P(3)-bis(5'-adenosyl) triphosphate + H2O -> ADP + AMP + 2 H+  (cytoplasm)
   Genes: KAJ9515604.1

108. nucleoside-triphosphate diphosphatase (GTP)
   GTP + H2O -> GMP + H+ + diphosphate  (cytoplasm)
   Genes: KAJ9534763.1

109. ATP:GMP phosphotransferase
   ATP + GMP -> ADP + GDP  (cytoplasm)
   Genes: KAJ9530938.1

110. lipoic acid synthetase (octanoyl-ACP)
   2 S-adenosyl-L-methionine + 2 a reduced ferredoxin [iron-sulfur] cluster + Octanoyl-ACP (n-C8:0ACP) + 2 sulfur -> 2 an oxidized ferredoxin [iron-sulfur] cluster + 2 L-methionine + 2 5'-deoxyadenosine + Lipoyl-[acp]  (chloroplast)
   Genes: KAJ9506368.1

111. isopentenyl-diphosphate Delta-isomerase
   isopentenyl diphosphate -> dimethylallyl diphosphate  (cytoplasm)
   Genes: KAJ9517123.1

112. geranyl pyrophosphate synthase
   dimethylallyl diphosphate + isopentenyl diphosphate -> (2E)-geranyl diphosphate + diphosphate  (cytoplasm)
   Genes: KAJ9510106.1

113. 2-succinyl-6-hydroxy-2,4-cyclohexadiene-1-carboxylate synthase
   5-enolpyruvoyl-6-hydroxy-2-succinyl-cyclohex-3-ene-1-carboxylate -> (1R,6R)-6-hydroxy-2-succinyl-cyclohexa-2,4-diene-1-carboxylate + pyruvate  (chloroplast)
   Genes: KAJ9520184.1

114. L-glutamine:pyruvate aminotransferase
   L-glutamine + pyruvate <-> 2-oxoglutaramate + L-alanine  (chloroplast)
   Genes: KAJ9510845.1

115. 8-amino-7-oxononanoate synthase (pimeloyl-ACP using)
   L-alanine + Pimeloyl-[acyl-carrier protein] -> (8S)-8-amino-7-oxononanoate + Acyl-carrier protein + CO2  (chloroplast)
   Genes: KAJ9521737.1

116. adenosylmethionine-8-amino-7-oxononanoate transaminase
   S-adenosyl-L-methionine + (8S)-8-amino-7-oxononanoate -> S-Adenosyl-4-methylthio-2-oxobutanoate + (7R,8S)-7,8-diammoniononanoate  (chloroplast)
   Genes: KAJ9533543.1